One subsystem of GCF_002221705.2 (pascalaldo/bigg_models_data), a genome-scale metabolic model of an organism or community that the file does not name: 4 reactions.
The model file names no subsystems; reactions are grouped by the subsystem or pathway that their identifiers have in BiGG, VMH, KEGG or MetaCyc, so a group may be only a fragment of its pathway.

- 3 Hydroxy 4Z decenic acid + ATP + Coenzyme A -> 3 Hydroxy 4Z decenoyl CoA + AMP + Diphosphate in the cytosol. R 3 Hydroxyacid Acyl CoA Synthetase  C101, no gene assigned.
- 3 Hydroxy 4Z decenoyl CoA <-> 2 trans 4 cis decadienoyl CoA + H2O in the cytosol. 3 hydroxyacyl Coa dehydratase   R  3 hydroxy  4Z  decenyl CoA, no gene assigned.
- (R)-3-hydroxytetradecanoyl-coa <-> H2O + Trans-Tetradec-2-enoyl-CoA in the cytosol. 3 hydroxyacyl Coa dehydratase   3R  3 hydroxytetradecanoyl CoA, no gene assigned.
- (R)-3-hydroxytetradecanoyl-coa + H2O -> 3 Hydroxytetradecanoic acid + Coenzyme A + H+ in the cytosol. R hydroxy acyl CoA thioesterase  C140, no gene assigned.

Subsystem: PHAs Metabolism